One subsystem of blankName (kaist-sbml/BtaSBML2964), a genome-scale metabolic model of Homo sapiens: 4054 reactions and 568 genes (part 12 of 19).

2373. MAR07694
   H+ [cytosol] + K+ [Golgi apparatus] <=> H+ [Golgi apparatus] + K+ [cytosol]
   Genes: SLC9A7 or SLC9A8

2374. MAR07695
   H+ [cytosol] + Na+ [Golgi apparatus] <=> H+ [Golgi apparatus] + Na+ [cytosol]
   Genes: SLC9A7 or SLC9A8

2375. MAR07740
   PAPS [cytosol] <=> PAPS [Golgi apparatus]
   Genes: SLC35B2

2376. MAR07743
   GDP [cytosol] + H+ [cytosol] <=> GDP [Golgi apparatus] + H+ [Golgi apparatus]
   Genes: KPNA6 or XPO7 or XPO6

2377. MAR07793
   H+ [cytosol] <=> H+ [Golgi apparatus]

2378. MAR08084
   cGMP [cytosol] <=> cGMP [Golgi apparatus]

2379. MAR08086
   cAMP [cytosol] <=> cAMP [Golgi apparatus]

2380. MAR08153
   gal-glcnac-gal-globoside [cytosol] <=> gal-glcnac-gal-globoside [Golgi apparatus]

2381. MAR08157
   sialyl(1,3)-sialyl(2,6)-galactosylgloboside [cytosol] <=> sialyl(1,3)-sialyl(2,6)-galactosylgloboside [Golgi apparatus]

2382. MAR08160
   sialyl(2,3)-sialyl(2,6)-galactosylgloboside [cytosol] <=> sialyl(2,3)-sialyl(2,6)-galactosylgloboside [Golgi apparatus]

2383. MAR08163
   disialylgalactosylgloboside [cytosol] <=> disialylgalactosylgloboside [Golgi apparatus]

2384. MAR08195
   beta-GalNAc-globoside [cytosol] <=> beta-GalNAc-globoside [Golgi apparatus]

2385. MAR08199
   alpha-GalNAc-globoside [cytosol] <=> alpha-GalNAc-globoside [Golgi apparatus]

2386. MAR08205
   D-galactosyl-N-acylsphingosine [cytosol] <=> D-galactosyl-N-acylsphingosine [Golgi apparatus]

2387. MAR08207
   sulfatide galactocerebroside [cytosol] <=> sulfatide galactocerebroside [Golgi apparatus]

2388. MAR08213
   digalactosylceramidesulfate [cytosol] <=> digalactosylceramidesulfate [Golgi apparatus]

2389. MAR08215
   digalactosylceramide [cytosol] <=> digalactosylceramide [Golgi apparatus]

2390. MAR08222
   fucosyl-galactosylgloboside [cytosol] <=> fucosyl-galactosylgloboside [Golgi apparatus]

2391. MAR08230
   9-O-acetylated-GD3 [cytosol] <=> 9-O-acetylated-GD3 [Golgi apparatus]

2392. MAR08232
   9-O-acetylated-GT3 [cytosol] <=> 9-O-acetylated-GT3 [Golgi apparatus]

2393. MAR08241
   SM pool [cytosol] <=> SM pool [Golgi apparatus]

2394. Vesicle Transport of Sphingomyelin from Golgi to Extracellular
   SM pool [Golgi apparatus] => SM pool [extracellular]

2395. Endocytosis of Sphingomyelin
   ATP [lysosome] + H2O [lysosome] + SM pool [extracellular] => ADP [lysosome] + H+ [lysosome] + Pi [lysosome] + SM pool [lysosome]

2396. MAR08252
   galgalgalthcrm heparan sulfate [cytosol] <=> galgalgalthcrm heparan sulfate [Golgi apparatus]

2397. MAR08265
   fucacgalfucgalacglcgalgluside heparan sulfate [cytosol] <=> fucacgalfucgalacglcgalgluside heparan sulfate [Golgi apparatus]

2398. MAR08269
   fucgalfucgalacglcgalgluside heparan sulfate [cytosol] <=> fucgalfucgalacglcgalgluside heparan sulfate [Golgi apparatus]

2399. MAR08272
   glycolipid [cytosol] <=> glycolipid [Golgi apparatus]

2400. MAR08282
   galfuc12gal14acglcgalgluside heparan sulfate [cytosol] <=> galfuc12gal14acglcgalgluside heparan sulfate [Golgi apparatus]

2401. MAR08289
   type III A glycolipid [cytosol] <=> type III A glycolipid [Golgi apparatus]

2402. MAR08296
   type IIIAb [cytosol] <=> type IIIAb [Golgi apparatus]

2403. MAR08299
   galfucgalacglcgal14acglcgalgluside heparan sulfate [cytosol] <=> galfucgalacglcgal14acglcgalgluside heparan sulfate [Golgi apparatus]

2404. Blood Group Intracellular Transport, EC 3.2.1.23
   galfucgalacglcgal14acglcgalgluside heparan sulfate [Golgi apparatus] <=> G00083 [cytosol]

2405. MAR09646
   G00083 [cytosol] <=> G00083 [extracellular]

2406. MAR08303
   galgalfucfucgalacglcgalacglcgal14acglcgalgluside heparan sulfate [cytosol] <=> galgalfucfucgalacglcgalacglcgal14acglcgalgluside heparan sulfate [Golgi apparatus]

2407. MAR08310
   fucfucfucgalacglc13galacglcgal14acglcgalgluside heparan sulfate [cytosol] <=> fucfucfucgalacglc13galacglcgal14acglcgalgluside heparan sulfate [Golgi apparatus]

2408. MAR08312
   fucfuc132galacglcgal14acglcgalgluside heparan sulfate [cytosol] <=> fucfuc132galacglcgal14acglcgalgluside heparan sulfate [Golgi apparatus]

2409. MAR08314
   fucfucfucgalacglcgal14acglcgalgluside heparan sulfate [cytosol] <=> fucfucfucgalacglcgal14acglcgalgluside heparan sulfate [Golgi apparatus]

2410. MAR08320
   IV3Neu5Ac,III4Fuc-Lc4Cer [cytosol] <=> IV3Neu5Ac,III4Fuc-Lc4Cer [Golgi apparatus]

2411. MAR08323
   lacto-N-fucopentaosyl-III-ceramide [cytosol] <=> lacto-N-fucopentaosyl-III-ceramide [Golgi apparatus]

2412. MAR08328
   3,8-LD1 [cytosol] <=> 3,8-LD1 [Golgi apparatus]

2413. MAR08335
   III3Fuc-nLc6Cer [cytosol] <=> III3Fuc-nLc6Cer [Golgi apparatus]

2414. MAR08338
   VI3NeuAc-nLc6Cer [cytosol] <=> VI3NeuAc-nLc6Cer [Golgi apparatus]

2415. MAR08673
   CO2 [cytosol] <=> CO2 [Golgi apparatus]

2416. MAR08793
   PAP [Golgi apparatus] => PAP [cytosol]

2417. MAR08834
   Pi [Golgi apparatus] => Pi [cytosol]

2418. MAR08856
   UDP-galactose [cytosol] => UDP-galactose [Golgi apparatus]

2419. MAR08874
   IV3NeuAc,III3Fuc-nLc4Cer [cytosol] <=> IV3NeuAc,III3Fuc-nLc4Cer [Golgi apparatus]

2420. MAR08880
   GD1beta [cytosol] <=> GD1beta [Golgi apparatus]

2421. MAR08882
   GD1c [cytosol] <=> GD1c [Golgi apparatus]

2422. MAR08895
   GP1calpha [cytosol] <=> GP1calpha [Golgi apparatus]

2423. MAR08897
   GP1c [cytosol] <=> GP1c [Golgi apparatus]

2424. MAR08900
   GQ1balpha [cytosol] <=> GQ1balpha [Golgi apparatus]

2425. MAR08902
   GQ1b [cytosol] <=> GQ1b [Golgi apparatus]

2426. MAR08904
   GT1a [cytosol] <=> GT1a [Golgi apparatus]

2427. MAR08920
   mannose [Golgi apparatus] => mannose [cytosol]

2428. MAR09664
   1,2-diacylglycerol-LD-TAG pool [Golgi apparatus] => 1,2-diacylglycerol-LD-TAG pool [cytosol]

2429. MAR09665
   AMP [Golgi apparatus] <=> AMP [cytosol]

2430. MAR09666
   phosphatidate-LD-PC pool [Golgi apparatus] => phosphatidate-LD-PC pool [cytosol]

2431. phosphatidate-LD-PC pool transport(Cytosol to Mitochondria)
   phosphatidate-LD-PC pool [cytosol] <=> phosphatidate-LD-PC pool [mitochondria]

2432. MAR09667
   n5m2masn [Golgi apparatus] <=> n5m2masn [cytosol]

2433. MAR09648
   n5m2masn [cytosol] <=> n5m2masn [extracellular]

2434. MAR09668
   glcnac-alpha-1,4-core 2 [Golgi apparatus] <=> glcnac-alpha-1,4-core 2 [cytosol]

2435. MAR09655
   glcnac-alpha-1,4-core 2 [cytosol] <=> glcnac-alpha-1,4-core 2 [extracellular]

2436. MAR09669
   core 5 [Golgi apparatus] <=> core 5 [cytosol]

2437. MAR09660
   core 5 [cytosol] <=> core 5 [extracellular]

2438. MAR09670
   core 7 [Golgi apparatus] <=> core 7 [cytosol]

2439. MAR09661
   core 7 [cytosol] <=> core 7 [extracellular]

2440. MAR09671
   core 8 [Golgi apparatus] <=> core 8 [cytosol]

2441. MAR09662
   core 8 [cytosol] <=> core 8 [extracellular]

2442. MAR07182
   G00032 [Golgi apparatus] => G00032 [extracellular]

2443. MAR07330
   G00022 [Golgi apparatus] => G00022 [extracellular]

2444. MAR04313
   D-glucitol [cytosol] <=> D-glucitol [Golgi apparatus]
   Genes: ARCN1 or COPE or COPA or COPB1 or COPG1 or COPB2

2445. MAR07307
   (alpha-D-mannosyl)8-beta-D-mannosyl-diacetylchitobiosyl-L-asparagine (protein) [endoplasmic reticulum] => (alpha-D-mannosyl)8-beta-D-mannosyl-diacetylchitobiosyl-L-asparagine (protein) [Golgi apparatus]

2446. MAR01809
   5beta-cholestan-3alpha,7alpha,12alpha-triol [cytosol] <=> 5beta-cholestan-3alpha,7alpha,12alpha-triol [endoplasmic reticulum]

2447. MAR00730
   ceramide pool [cytosol] <=> ceramide pool [endoplasmic reticulum]
   Genes: VAPA or CERT1 or VAPB or CSNK1G3 or PPM1L or PRKD1
   Evidence: PMID 10856719

2448. MAR00768
   glucosylceramide pool [cytosol] => glucosylceramide pool [endoplasmic reticulum]
   Genes: CERT1
   Evidence: PMID 10856719

2449. MAR00966
   5(S)-HETE [cytosol] => 5(S)-HETE [endoplasmic reticulum]

2450. MAR01143
   5-oxo-6-trans-LTB4 [cytosol] <=> 5-oxo-6-trans-LTB4 [endoplasmic reticulum]

2451. MAR01189
   5-oxo-(6E)-12-epi-LTB4 [cytosol] <=> 5-oxo-(6E)-12-epi-LTB4 [endoplasmic reticulum]

2452. MAR01240
   10,11-dihydro-20-trihydroxy-LTB4 [endoplasmic reticulum] => 10,11-dihydro-20-trihydroxy-LTB4 [cytosol]

2453. MAR01252
   20-CoA-20-oxo-LTB4 [cytosol] <=> 20-CoA-20-oxo-LTB4 [endoplasmic reticulum]

2454. MAR01269
   10,11-dihydro-LTB4-CoA [cytosol] => 10,11-dihydro-LTB4-CoA [endoplasmic reticulum]

2455. Transport of Thromboxane B2
   thromboxane B2 [cytosol] <=> thromboxane B2 [endoplasmic reticulum]

2456. MAR01392, EC 1.14.99.1
   2 H+ [cytosol] + prostaglandin G1 [cytosol] <=> H2O [endoplasmic reticulum] + prostaglandin H1 [cytosol]
   Genes: PTGS2 or PTGS1

2457. MAR01937
   pregnenolone [cytosol] <=> pregnenolone [endoplasmic reticulum]

2458. MAR01998
   cortisol [cytosol] <=> cortisol [endoplasmic reticulum]

2459. MAR02039
   estrone [cytosol] <=> estrone [endoplasmic reticulum]

2460. MAR02066
   estrone-2,3-quinone [cytosol] <=> estrone-2,3-quinone [endoplasmic reticulum]

2461. MAR02081
   estrone-3,4-quinone [cytosol] <=> estrone-3,4-quinone [endoplasmic reticulum]

2462. MAR02092
   17beta-estradiol-3,4-quinone [cytosol] <=> 17beta-estradiol-3,4-quinone [endoplasmic reticulum]

2463. MAR02103
   17beta-estradiol-2,3-quinone [cytosol] <=> 17beta-estradiol-2,3-quinone [endoplasmic reticulum]

2464. MAR02554
   leukotriene B5 [cytosol] <=> leukotriene B5 [endoplasmic reticulum]

2465. MAR03953
   6-phospho-D-gluconate [cytosol] <=> 6-phospho-D-gluconate [endoplasmic reticulum]

2466. MAR04846
   AMP [cytosol] + ATP [endoplasmic reticulum] <=> AMP [endoplasmic reticulum] + ATP [cytosol]
   Evidence: PMID 14598172, 18406340, 9759482

2467. alpha-D-Glucose 6-phosphate ketol-isomerase
   glucose-6-phosphate [cytosol] <=> glucose-6-phosphate [endoplasmic reticulum]
   Genes: GPI or SLC37A4
   Evidence: PMID 11879177, 12062448

2468. MAR04876
   ribose-5-phosphate [cytosol] <=> ribose-5-phosphate [endoplasmic reticulum]

2469. MAR04877
   ribulose-5-phosphate [cytosol] <=> ribulose-5-phosphate [endoplasmic reticulum]
   Evidence: PMID 16756494

2470. MAR04883
   H2O [cytosol] <=> H2O [endoplasmic reticulum]
   Evidence: PMID 3888072, 4684694

2471. MAR04894
   O2 [cytosol] <=> O2 [endoplasmic reticulum]

2472. ATP:ADP phosphatransferase
   ADP [endoplasmic reticulum] + ATP [cytosol] => ADP [cytosol] + ATP [endoplasmic reticulum]
   Genes: NME3 or NME4 or NME5 or NME7 or AK9 or NME6 or NME1 or NME2
   Evidence: PMID 1459, 18406340, 8132483, 14598172

2473. MAR04913
   CoA [cytosol] <=> CoA [endoplasmic reticulum]
   Evidence: PMID 14598172

2474. MAR04917
   CO2 [cytosol] <=> CO2 [endoplasmic reticulum]
   Evidence: PMID 3888072, 911815

2475. MAR04941
   CMP [cytosol] <=> CMP [endoplasmic reticulum]
   Evidence: PMID 7325681

2476. MAR05012
   N-acetyl-D-mannosamine [endoplasmic reticulum] => N-acetyl-D-mannosamine [extracellular]

2477. MAR05205
   apoA1 [cytosol] => apoA1 [endoplasmic reticulum]
   Evidence: PMID 12006608

2478. MAR05245
   VLDL [endoplasmic reticulum] => VLDL [extracellular]

2479. MAR00006, EC 3.1.1.34, 3.1.1.23
   VLDL => 10385 TAG-VLDL pool + VLDL remnant  (extracellular)
   Genes: MGLL or ABHD12 or SDC1 or HSPG2 or ABHD6 or LPL or GPIHBP1

2480. triacylglycerol acylhydrolase, EC 3.1.1.34
   H2O + TAG-VLDL pool => 1,2-diacylglycerol-VLDL pool + fatty acid-VLDL pool  (extracellular)
   Genes: LPL

2481. 1,2-diacyl-sn-glycerol acylhydrolase, EC 3.1.1.34
   1,2-diacylglycerol-VLDL pool + H2O => 1-acylglycerol-VLDL pool + fatty acid-VLDL pool  (extracellular)
   Genes: LPL

2482. MAR00009
   1-acylglycerol-VLDL pool [extracellular] => 1-acylglycerol-VLDL pool [cytosol]

2483. Triacylglycerol Transport, EC 3.1.6.2
   TAG-VLDL pool [extracellular] <=> TAG-VLDL pool [cytosol]

2484. Export of Triglyceride
   TAG-VLDL pool [cytosol] => TAG-VLDL pool [extracellular]
   Note: https://books.google.se/books/about/Advanced_Nutrition_and_Human_Metabolism.html?id=6CBrPX8oIX8C Sareen S. Gropper, jack L. Smith, James L. Groff (2009) Wadaworth cengage learning, Advanced nutrition and human metabolism, 5th edition, page 142-148.

2485. TAG-VLDL pool transport (Cytosol to Endoplasmic reticulum)
   TAG-VLDL pool [cytosol] <=> TAG-VLDL pool [endoplasmic reticulum]

2486. MAR05241
   VLDL remnant [extracellular] => VLDL remnant [lysosome]
   Genes: LDLR

2487. MAR05342
   H+ [cytosol] + Pi [cytosol] <=> H+ [endoplasmic reticulum] + Pi [endoplasmic reticulum]
   Genes: SLC17A7 or SLC17A3
   Evidence: PMID 8691743

2488. MAR05347
   PPi [cytosol] <=> PPi [endoplasmic reticulum]
   Evidence: PMID 3031070, 6253473

2489. MAR05354
   CDP-choline [cytosol] <=> CDP-choline [endoplasmic reticulum]

2490. MAR06386
   glucose-6-phosphate [cytosol] + Pi [endoplasmic reticulum] => glucose-6-phosphate [endoplasmic reticulum] + Pi [cytosol]
   Genes: SLC37A4
   Evidence: PMID 12811562

2491. MAR06387
   Na+ [cytosol] + Pi [cytosol] <=> Na+ [endoplasmic reticulum] + Pi [endoplasmic reticulum]
   Evidence: PMID 17466261

2492. MAR06388
   Pi [endoplasmic reticulum] + PPi [cytosol] <=> Pi [cytosol] + PPi [endoplasmic reticulum]
   Evidence: PMID 8691743

2493. MAR06425
   alpha-tocotrienol [cytosol] <=> alpha-tocotrienol [endoplasmic reticulum]

2494. MAR06430
   13-carboxy-alpha-tocotrienol [endoplasmic reticulum] => 13-carboxy-alpha-tocotrienol [cytosol]

2495. MAR06431
   13-carboxy-alpha-tocotrienol [cytosol] => 13-carboxy-alpha-tocotrienol [mitochondria]

2496. MAR06445
   13-carboxy-gamma-tocotrienol [endoplasmic reticulum] => 13-carboxy-gamma-tocotrienol [cytosol]

2497. MAR06446
   13-carboxy-gamma-tocotrienol [cytosol] => 13-carboxy-gamma-tocotrienol [mitochondria]

2498. MAR06463
   gamma-tocopherol [cytosol] <=> gamma-tocopherol [endoplasmic reticulum]

2499. MAR06468
   13-carboxy-gamma-tocopherol [cytosol] <=> 13-carboxy-gamma-tocopherol [endoplasmic reticulum]

2500. MAR06475
   alpha-tocopherol [cytosol] <=> alpha-tocopherol [endoplasmic reticulum]

2501. MAR06480
   13-carboxy-alpha-tocopherol [endoplasmic reticulum] => 13-carboxy-alpha-tocopherol [cytosol]

2502. MAR06481
   13-carboxy-alpha-tocopherol [cytosol] => 13-carboxy-alpha-tocopherol [mitochondria]

2503. MAR07257
   dolichyl-phosphate [endoplasmic reticulum] => dolichyl-phosphate [cytosol]

2504. MAR07272
   dolichyl-phosphate-D-mannose [cytosol] => dolichyl-phosphate-D-mannose [endoplasmic reticulum]

2505. MAR07273
   G00006 [cytosol] => G00006 [endoplasmic reticulum]

2506. MAR07766
   SAM [cytosol] <=> SAM [endoplasmic reticulum]

2507. MAR07768
   SAH [cytosol] <=> SAH [endoplasmic reticulum]

2508. MAR07772
   NAD+ [endoplasmic reticulum] => NAD+ [cytosol]

2509. MAR07776
   NADH [cytosol] => NADH [endoplasmic reticulum]

2510. MAR07778
   NADP+ [endoplasmic reticulum] => NADP+ [cytosol]

2511. MAR07780
   NADPH [cytosol] => NADPH [endoplasmic reticulum]

2512. MAR07784
   AMP [cytosol] <=> AMP [endoplasmic reticulum]

2513. MAR07789
   FADH2 [cytosol] => FADH2 [endoplasmic reticulum]

2514. MAR07791
   FAD [endoplasmic reticulum] => FAD [cytosol]

2515. MAR07929
   11-deoxycortisol [cytosol] <=> 11-deoxycortisol [endoplasmic reticulum]

2516. MAR07933
   11-deoxycorticosterone [cytosol] <=> 11-deoxycorticosterone [endoplasmic reticulum]

2517. MAR07947
   pregnenolone sulfate [cytosol] <=> pregnenolone sulfate [endoplasmic reticulum]

2518. MAR07953
   dehydroepiandrosterone [cytosol] <=> dehydroepiandrosterone [endoplasmic reticulum]

2519. MAR07956
   testosterone [cytosol] <=> testosterone [endoplasmic reticulum]

2520. MAR07960
   6beta-hydroxytestosterone [cytosol] <=> 6beta-hydroxytestosterone [endoplasmic reticulum]

2521. MAR07963
   estrone-glucuronide [cytosol] <=> estrone-glucuronide [endoplasmic reticulum]

2522. MAR07966
   androsterone-glucuronide [cytosol] <=> androsterone-glucuronide [endoplasmic reticulum]

2523. MAR07969
   estradiol-17beta [cytosol] <=> estradiol-17beta [endoplasmic reticulum]

2524. MAR07981
   etiocholan-3alpha-ol-17-one 3-glucuronide [cytosol] <=> etiocholan-3alpha-ol-17-one 3-glucuronide [endoplasmic reticulum]

2525. MAR07983
   estriol [cytosol] <=> estriol [endoplasmic reticulum]

2526. MAR07985
   16-glucuronide-estriol [cytosol] <=> 16-glucuronide-estriol [endoplasmic reticulum]

2527. MAR07988
   5-alpha-dihydrotestosterone [cytosol] <=> 5-alpha-dihydrotestosterone [endoplasmic reticulum]

2528. MAR07989
   5alpha-dihydrotestosterone-glucuronide [cytosol] <=> 5alpha-dihydrotestosterone-glucuronide [endoplasmic reticulum]

2529. MAR08030
   N6,N6,N6-trimethyl-L-lysine [endoplasmic reticulum] => N6,N6,N6-trimethyl-L-lysine [cytosol]

2530. Transport of N6, N6, N6-Trimethyl-L-Lysine, Diffusion
   N6,N6,N6-trimethyl-L-lysine [cytosol] <=> N6,N6,N6-trimethyl-L-lysine [extracellular]

2531. MAR08058
   ebastine [cytosol] <=> ebastine [endoplasmic reticulum]

2532. MAR08060
   hydroxylated-ebastine [cytosol] <=> hydroxylated-ebastine [endoplasmic reticulum]

2533. MAR08234
   sphingosine-1-phosphate [cytosol] <=> sphingosine-1-phosphate [endoplasmic reticulum]

2534. MAR08236
   sphingosine [cytosol] <=> sphingosine [endoplasmic reticulum]

2535. MAR08239
   sphinganine-1-phosphate [cytosol] <=> sphinganine-1-phosphate [endoplasmic reticulum]

2536. MAR08347
   L-gulono-1,4-lactone [cytosol] => L-gulono-1,4-lactone [endoplasmic reticulum]

2537. MAR08350
   D-glucurono-6,3-lactone [cytosol] <=> D-glucurono-6,3-lactone [endoplasmic reticulum]

2538. MAR08351
   L-gulonate [endoplasmic reticulum] => L-gulonate [cytosol]

2539. MAR08358
   acetaldehyde [cytosol] <=> acetaldehyde [endoplasmic reticulum]

2540. MAR08382
   glucosaminyl-acylphosphatidylinositol [cytosol] => glucosaminyl-acylphosphatidylinositol [endoplasmic reticulum]

2541. MAR08594
   androsterone [cytosol] <=> androsterone [endoplasmic reticulum]

2542. MAR08651
   carbamoyl-phosphate [cytosol] + Pi [cytosol] + PPi [cytosol] <=> carbamoyl-phosphate [endoplasmic reticulum] + Pi [endoplasmic reticulum] + PPi [endoplasmic reticulum]

2543. MAR08681
   corticosterone [cytosol] <=> corticosterone [endoplasmic reticulum]

2544. MAR08715
   retinoyl-glucuronide [endoplasmic reticulum] => retinoyl-glucuronide [cytosol]

2545. MAR08714
   retinoyl-glucuronide [cytosol] => retinoyl-glucuronide [extracellular]

2546. MAR08716
   13-cis-retinoate [cytosol] => 13-cis-retinoate [endoplasmic reticulum]

2547. MAR08719
   13-cis-retinoyl-glucuronide [endoplasmic reticulum] => 13-cis-retinoyl-glucuronide [cytosol]

2548. MAR08718
   13-cis-retinoyl-glucuronide [cytosol] => 13-cis-retinoyl-glucuronide [extracellular]

2549. MAR08851
   testosterone glucuronide [cytosol] <=> testosterone glucuronide [endoplasmic reticulum]

2550. MAR08855
   thromboxane A2 [cytosol] <=> thromboxane A2 [endoplasmic reticulum]

2551. MAR08906
   4-hydroxy-17beta-estradiol [cytosol] <=> 4-hydroxy-17beta-estradiol [endoplasmic reticulum]

2552. MAR08919
   mannose [endoplasmic reticulum] => mannose [cytosol]

2553. MAR08921
   methanol [cytosol] <=> methanol [endoplasmic reticulum]

2554. MAR09625
   1,2-diacylglycerol-LD-PE pool [endoplasmic reticulum] => 1,2-diacylglycerol-LD-PE pool [cytosol]

2555. MAR09627
   LacCer pool [endoplasmic reticulum] <=> LacCer pool [cytosol]

2556. MAR09640
   LacCer pool [cytosol] <=> LacCer pool [extracellular]

2557. MAR08202
   LacCer pool [cytosol] <=> LacCer pool [lysosome]

2558. MAR08145
   LacCer pool [cytosol] <=> LacCer pool [Golgi apparatus]

2559. MAR09628
   GSSG [endoplasmic reticulum] <=> GSSG [cytosol]

2560. Oxidized Glutathione Irreversible Active Transport (Rbc)
   ATP [cytosol] + GSSG [cytosol] + H2O [cytosol] => ADP [cytosol] + GSSG [extracellular] + H+ [cytosol] + Pi [cytosol]
   Evidence: PMID 21749716

2561. MAR09629
   gpi_sig [endoplasmic reticulum] <=> gpi_sig [cytosol]

2562. MAR09635
   gpi_sig [cytosol] <=> gpi_sig [extracellular]

2563. MAR09630
   m3gacpail_prot heparan sulfate [endoplasmic reticulum] <=> m3gacpail_prot heparan sulfate [cytosol]

2564. MAR09658
   m3gacpail_prot heparan sulfate [cytosol] <=> m3gacpail_prot heparan sulfate [extracellular]

2565. MAR09631
   mem2emgacpail_prot heparan sulfate [endoplasmic reticulum] <=> mem2emgacpail_prot heparan sulfate [cytosol]

2566. MAR09663
   mem2emgacpail_prot heparan sulfate [cytosol] <=> mem2emgacpail_prot heparan sulfate [extracellular]

2567. MAR09632
   dem2emgacpail_prot heparan sulfate [endoplasmic reticulum] <=> dem2emgacpail_prot heparan sulfate [cytosol]

2568. MAR09654
   dem2emgacpail_prot heparan sulfate [cytosol] <=> dem2emgacpail_prot heparan sulfate [extracellular]

2569. MAR09633
   dgpi_prot heparan sulfate [endoplasmic reticulum] <=> dgpi_prot heparan sulfate [cytosol]

2570. MAR09653
   dgpi_prot heparan sulfate [cytosol] <=> dgpi_prot heparan sulfate [extracellular]

2571. MAR09634
   ethanolamine-phosphate [endoplasmic reticulum] <=> ethanolamine-phosphate [cytosol]

2572. Transport of Ethanolamine Phosphate
   ethanolamine-phosphate [extracellular] <=> ethanolamine-phosphate [cytosol]

2573. MAR09716
   deoxycholoyl-CoA [endoplasmic reticulum] <=> deoxycholoyl-CoA [cytosol]

2574. MAR01836
   deoxycholoyl-CoA [cytosol] <=> deoxycholoyl-CoA [peroxisome]

2575. MAR09724
   phosphatidate-LD-PC pool [endoplasmic reticulum] => phosphatidate-LD-PC pool [cytosol]

2576. MAR09732
   glycophosphatidylinositol-(GPI)-anchored-protein-precursor [endoplasmic reticulum] <=> glycophosphatidylinositol-(GPI)-anchored-protein-precursor [cytosol]

2577. MAR09731
   glycophosphatidylinositol-(GPI)-anchored-protein-precursor [cytosol] <=> glycophosphatidylinositol-(GPI)-anchored-protein-precursor [extracellular]

2578. 10-Formyltetrahydrofolate Mitochondrial Transport via Diffusion
   10-formyl-THF [cytosol] <=> 10-formyl-THF [mitochondria]
   Evidence: PMID 11375437

2579. 5-Hydroxy-L-Tryptophan Secretion via Secretory Vesicle (ATP Driven), EC 1.13.11.52
   5-hydroxy-L-tryptophan [cytosol] + ATP [cytosol] + H2O [cytosol] => 5-hydroxy-L-tryptophan [extracellular] + ADP [cytosol] + H+ [cytosol] + Pi [cytosol]
   Genes: SLC18A1 or SLC18A2
   Evidence: PMID 12827358, 15383652

2580. Cholesterol Precursor Intracellular Transport
   provitamin D3 [endoplasmic reticulum] <=> provitamin D3 [cytosol]

2581. Transport of Cholesta-5, 7-Dien-3Beta-Ol, Active Transport, EC 3.1.1.4
   ATP [cytosol] + H2O [cytosol] + provitamin D3 [cytosol] => ADP [cytosol] + H+ [cytosol] + Pi [cytosol] + provitamin D3 [extracellular]

2582. Transport of Cholesta-5, 7-Dien-3Beta-Ol, Diffusion, EC 3.1.1.4
   provitamin D3 [cytosol] <=> provitamin D3 [extracellular]

2583. Acetyl Coenzyme A Transport
   acetyl-CoA [cytosol] <=> acetyl-CoA [endoplasmic reticulum]
   Genes: SLC33A1

2584. Fatty Acid Intracellular Transport
   (7Z,10Z,13Z,16Z)-docosatetraenoyl-CoA [cytosol] <=> (7Z,10Z,13Z,16Z)-docosatetraenoyl-CoA [peroxisome]

2585. Adrenaline Secretion via Secretory Vesicle (ATP Driven)
   adrenaline [cytosol] + ATP [cytosol] + H2O [cytosol] => ADP [cytosol] + adrenaline [extracellular] + H+ [cytosol] + Pi [cytosol]
   Genes: SLC18A1 or SLC18A2
   Evidence: PMID 12827358, 15383652

2586. V-Type ATPase, H+ Transporting, Lysosomal, EC 3.6.3.14
   ATP [cytosol] + H2O [cytosol] => ADP [cytosol] + H+ [lysosome] + Pi [cytosol]
   Genes: ((ATP6V0A4 and ATP6V0E1 and ATP6V0B and ATP6V0D2 and ATP6V0C) or (ATP6V0E1 and ATP6V0B and ATP6V0D2 and ATP6V0A2 and ATP6V0C) or (ATP6V0A4 and ATP6V0E1 and ATP6V0B and ATP6V0D1 and ATP6V0C) or (ATP6V0A1 and ATP6V0E1 and ATP6V0B and ATP6V0D2 and ATP6V0C) or (ATP6V0A1 and ATP6V0E1 and ATP6V0B and ATP6V0D1 and ATP6V0C) or (TCIRG1 and ATP6V0E1 and ATP6V0B and ATP6V0D1 and ATP6V0C) or (ATP6V0E1 and ATP6V0B and ATP6V0D1 and ATP6V0A2 and ATP6V0C) or (TCIRG1 and ATP6V0E1 and ATP6V0B and ATP6V0D2 and ATP6V0C)) and ((ATP6V1H and ATP6V1D and ATP6V1A and ATP6V1F and ATP6V1G1 and ATP6V1B2 and ATP6V1C1 and ATP6V1E2) or (ATP6V1H and ATP6V1D and ATP6V1A and ATP6V1B1 and ATP6V1F and ATP6V1G1 and ATP6V1C1 and ATP6V1E2) or (ATP6V1H and ATP6V1D and ATP6V1A and ATP6V1F and ATP6V1G1 and ATP6V1C2 and ATP6V1B2 and ATP6V1E2) or (ATP6V1H and ATP6V1D and ATP6V1A and ATP6V1F and ATP6V1E1 and ATP6V1G1 and ATP6V1B2 and ATP6V1C1) or (ATP6V1H and ATP6V1D and ATP6V1A and ATP6V1B1 and ATP6V1F and ATP6V1E1 and ATP6V1G1 and ATP6V1C1) or (ATP6V1H and ATP6V1D and ATP6V1A and ATP6V1F and ATP6V1B2 and ATP6V1C1 and ATP6V1G2 and ATP6V1E2) or (ATP6V1H and ATP6V1D and ATP6V1A and ATP6V1F and ATP6V1C2 and ATP6V1B2 and ATP6V1G2 and ATP6V1E2) or (ATP6V1H and ATP6V1D and ATP6V1A and ATP6V1F and ATP6V1E1 and ATP6V1B2 and ATP6V1C1 and ATP6V1G2) or (ATP6V1H and ATP6V1D and ATP6V1A and ATP6V1B1 and ATP6V1F and ATP6V1E1 and ATP6V1C2 and ATP6V1G2) or (ATP6V1H and ATP6V1D and ATP6V1A and ATP6V1B1 and ATP6V1F and ATP6V1C2 and ATP6V1G2 and ATP6V1E2) or (ATP6V1H and ATP6V1D and ATP6V1A and ATP6V1B1 and ATP6V1F and ATP6V1E1 and ATP6V1C1 and ATP6V1G2) or (ATP6V1H and ATP6V1D and ATP6V1A and ATP6V1B1 and ATP6V1F and ATP6V1C1 and ATP6V1G2 and ATP6V1E2) or (ATP6V1H and ATP6V1D and ATP6V1A and ATP6V1F and ATP6V1E1 and ATP6V1C2 and ATP6V1B2 and ATP6V1G2) or (ATP6V1H and ATP6V1D and ATP6V1A and ATP6V1B1 and ATP6V1F and ATP6V1G1 and ATP6V1C2 and ATP6V1E2) or (ATP6V1H and ATP6V1D and ATP6V1A and ATP6V1B1 and ATP6V1F and ATP6V1E1 and ATP6V1G1 and ATP6V1C2) or (ATP6V1H and ATP6V1D and ATP6V1A and ATP6V1F and ATP6V1E1 and ATP6V1G1 and ATP6V1C2 and ATP6V1B2))
   Evidence: PMID 10224039, 12628346

2587. Glucuronidated Compound Transport
   bilirubin-bisglucuronoside [cytosol] <=> bilirubin-bisglucuronoside [endoplasmic reticulum]

2588. MAR01895
   ATP [endoplasmic reticulum] + bilirubin-bisglucuronoside [endoplasmic reticulum] + H2O [endoplasmic reticulum] => ADP [endoplasmic reticulum] + bilirubin-bisglucuronoside [extracellular] + H+ [endoplasmic reticulum] + Pi [endoplasmic reticulum]
   Genes: ABCC2 or ABCC1 or ABCC3
   Evidence: PMID 16983557, 16847695

2589. Beta-Tocopherol (Vit. E) Transport
   Beta-Tocopherol [extracellular] => Beta-Tocopherol [cytosol]

2590. Benzoate Transport (Diffusion), EC 3.5.1.6
   benzoate [extracellular] <=> benzoate [cytosol]

2591. Benzene Transporter, Endoplasmic Reticulum
   benzoate [cytosol] <=> benzoate [endoplasmic reticulum]

2592. Intracellular Transport of Benzoate
   benzoate [cytosol] <=> benzoate [mitochondria]

2593. Intracellular Transport, EC 1.1.1.197
   CDP-diacylglycerol-LD-PI pool [cytosol] <=> CDP-diacylglycerol-LD-PI pool [mitochondria]

2594. Fatty Acid Intracellular Transport
   (7Z,10Z,13Z,16Z,19Z)-docosapentaenoyl-CoA [cytosol] <=> (7Z,10Z,13Z,16Z,19Z)-docosapentaenoyl-CoA [peroxisome]

2595. CO2 Nuclear Transport via Diffusion
   CO2 [nucleus] <=> CO2 [cytosol]

2596. Crmp Hs Transport, EC 2.7.7.15
   ceramide-1P pool [cytosol] <=> ceramide-1P pool [extracellular]
   Evidence: PMID 15585321

2597. Carnitine Transport Peroxisome to Mitochondria
   4,8-dimethylnonanoylcarnitine [peroxisome] <=> 4,8-dimethylnonanoylcarnitine [mitochondria]
   Evidence: PMID 12814641, 15464416

2598. Transport of Diacylglycerol, Endoplasmatic Reticulum, EC 3.5.4.4
   1,2-diacylglycerol-LD-TAG pool [endoplasmic reticulum] => 1,2-diacylglycerol-LD-TAG pool [cytosol]

2599. Dihydrofolate Reversible Mitochondrial Transport, EC 2.8.2.2
   dihydrofolate [cytosol] <=> dihydrofolate [mitochondria]
   Evidence: PMID 11375437

2600. Lipid, Flip-Flop Intracellular Transport, EC 6.3.2.17
   farnesyl-PP [peroxisome] <=> farnesyl-PP [cytosol]
   Evidence: PMID 12840657

2601. Transport of Farnesyl Diphosphate into the Endoplasmic Reticulum
   farnesyl-PP [cytosol] <=> farnesyl-PP [endoplasmic reticulum]
   Note: required for cholesterol synthesis in E.R.

2602. Lipid, Flip-Flop Intracellular Transport, EC 6.3.2.17
   farnesyl-PP [peroxisome] <=> farnesyl-PP [endoplasmic reticulum]
   Evidence: PMID 12121718, 12840657, 14713247

2603. Blood Group Intracellular Transport
   Ley Glycolipid [extracellular] <=> Ley Glycolipid [cytosol]

2604. Blood Group Intracellular Transport
   Ley Glycolipid [Golgi apparatus] <=> Ley Glycolipid [cytosol]

2605. Blood Group Intracellular Transport
   Leb Glycolipid [extracellular] <=> Leb Glycolipid [cytosol]

2606. Blood Group Intracellular Transport, EC 3.2.1.51
   Leb Glycolipid [Golgi apparatus] <=> Leb Glycolipid [cytosol]

2607. Transport of Galactosyl Glucosyl Ceramide, EC 3.2.1.23
   Galactosyl Glucosyl Ceramide [cytosol] <=> Galactosyl Glucosyl Ceramide [Golgi apparatus]

2608. Transport of Galactosyl Glucosyl Ceramide, EC 3.2.1.23
   Galactosyl Glucosyl Ceramide [cytosol] <=> Galactosyl Glucosyl Ceramide [lysosome]

2609. Transport of Guanosine-5'-Diphosphate, EC 2.1.2.10
   GDP [cytosol] <=> GDP [Golgi apparatus]

2610. Secretion of L-Glycerate, EC 1.2.3.5
   (S)-Glycerate [cytosol] => (S)-Glycerate [extracellular]
   Evidence: PMID 9604805

2611. Transport of Trans-Hexadec-2-Enoyl Coenzyme A
   (2E)-hexadecenoyl-CoA [cytosol] <=> (2E)-hexadecenoyl-CoA [peroxisome]

2612. H+/K+ Gastric/Non-Gastric P-ATPase And ABC ATPase, EC 3.6.3.10
   ATP [cytosol] + H2O [cytosol] + K+ [extracellular] => ADP [cytosol] + H+ [extracellular] + K+ [cytosol] + Pi [cytosol]
   Genes: ATP4A and ATP4B
   Evidence: PMID 2160952, 7900835

2613. Hydroxymethylglutaryl Coenzyme A Reversible Peroxisomal Transport
   HMG-CoA [cytosol] <=> HMG-CoA [peroxisome]
   Evidence: PMID 14713247

2614. 4-Hydroxyretinoic Acid Transport, Nuclear
   4-hydroxyretinoic acid [cytosol] <=> 4-hydroxyretinoic acid [nucleus]
   Evidence: PMID 1503811

2615. H Transporter, Endoplasmic Reticulum
   H+ [cytosol] <=> H+ [endoplasmic reticulum]

2616. H Transporter, Peroxisome
   H+ [cytosol] <=> H+ [peroxisome]

2617. Hypoxanthine Faciliated Transport from Lysosome
   hypoxanthine [lysosome] <=> hypoxanthine [cytosol]
   Genes: SLC29A3
   Evidence: PMID 12838422, 15701636, 2925670

2618. MAR04848
   hypoxanthine [cytosol] <=> hypoxanthine [extracellular]
   Genes: SLC29A2
   Evidence: PMID 12838422, 168203, 3728675, 8438778, 12006583, 14747464, 16595656, 17187757, 17279066, 6778226, 7479738, 7419607, 1260500

2619. MAR08754
   hypoxanthine [cytosol] => hypoxanthine [peroxisome]

2620. Transport of Inosine, Faciliated, Lysosomal
   inosine [lysosome] <=> inosine [cytosol]
   Genes: SLC29A3
   Evidence: PMID 12838422, 15701636, 2925670

2621. MAR04844, EC 2.3.1.85
   adenosine [cytosol] + inosine [extracellular] <=> adenosine [extracellular] + inosine [cytosol]
   Genes: FASN
   Evidence: PMID 1550832, 8438778

2622. MAR04845
   adenosine [extracellular] + Na+ [extracellular] => adenosine [cytosol] + Na+ [cytosol]
   Genes: SLC28A2 or SLC28A3
   Evidence: PMID 12856181, 10772724

2623. MAR05032
   adenosine [cytosol] <=> adenosine [extracellular]
   Genes: SLC29A1 or SLC29A4 or SLC29A2
   Evidence: PMID 12838422, 12006583, 14747464, 16595656, 17187757, 17279066, 7479738

2624. MAR06355
   adenosine [extracellular] + 2 Na+ [extracellular] => adenosine [cytosol] + 2 Na+ [cytosol]
   Genes: SLC28A3
   Evidence: PMID 12856181

2625. MAR05031
   adenosine [cytosol] <=> adenosine [mitochondria]
   Genes: SLC29A1
   Evidence: PMID 12838422, 12006583, 14747464, 16595656, 17187757, 17279066, 7479738

2626. MAR07714
   adenosine [cytosol] <=> adenosine [lysosome]
   Genes: SLC29A3

2627. Adenosine Transport Cnt3
   adenosine [extracellular] + H+ [extracellular] <=> adenosine [cytosol] + H+ [cytosol]
   Genes: SLC29A4 or SLC28A3

2628. MAR05042
   inosine [cytosol] <=> inosine [extracellular]
   Genes: SLC29A1 or SLC29A2
   Evidence: PMID 12838422, 12006583, 14747464, 16595656, 17187757, 17279066, 7479738

2629. MAR06353
   inosine [extracellular] + Na+ [extracellular] => inosine [cytosol] + Na+ [cytosol]
   Genes: SLC28A2 or SLC28A3
   Evidence: PMID 12856181, 10772724

2630. MAR08910
   inosine [cytosol] <=> inosine [mitochondria]
   Genes: SLC29A1

2631. Inosine Transport in via Proton Symport, Reversible
   H+ [extracellular] + inosine [extracellular] <=> H+ [cytosol] + inosine [cytosol]
   Genes: SLC28A3

2632. MAR06357
   inosine [extracellular] + 2 Na+ [extracellular] => inosine [cytosol] + 2 Na+ [cytosol]
   Genes: SLC28A3
   Evidence: PMID 12856181

2633. Isopentenyl Diphosphate Transport, Endoplasmatic Reticulum, EC 5.3.3.2
   isopentenyl-pPP [endoplasmic reticulum] <=> isopentenyl-pPP [cytosol]
   Evidence: PMID 11111079

2634. MAR03948
   isopentenyl-pPP [cytosol] <=> isopentenyl-pPP [peroxisome]

2635. Lactose Transport from Golgi to Extracellular (Via Vesicle), EC 1.14.13.9
   lactose [Golgi apparatus] => lactose [extracellular]

2636. Transport of Lipoate  via Sodium Symport
   ATP [cytosol] + H2O [cytosol] + lipoic acid [extracellular] + Na+ [extracellular] => ADP [cytosol] + H+ [cytosol] + lipoic acid [cytosol] + Na+ [cytosol] + Pi [cytosol]
   Genes: SLC5A6
   Evidence: PMID 10329687, 10334869, 12646417, 15561972, 9516450

2637. Lysophosphatidylcholine Transport
   2-lysolecithin pool [extracellular] <=> 2-lysolecithin pool [cytosol]
   Evidence: PMID 9430701

2638. Monoacylglycerol 2 Transport, EC 1.2.1.5
   1-acylglycerol-3P pool [extracellular] <=> 1-acylglycerol-3P pool [cytosol]
   Evidence: PMID 10344773

2639. Sodium Transport (Uniport)
   Na+ [extracellular] <=> Na+ [cytosol]
   Genes: SLC5A1 or SLC5A5 or SLC5A3
   Evidence: PMID 10893432, 11024018, 11034615, 12679487, 12748858, 1372904, 15546855, 2490366, 7537337, 7789985, 8063771, 8559252, 8806637, 9341168

2640. Sodium/Ammonium Proton Antiporter
   Na+ [cytosol] + NH4+ [extracellular] <=> Na+ [extracellular] + NH4+ [cytosol]
   Genes: SLC9A3 or SLC9A1 or SLC9A2
   Evidence: PMID 10444453, 12845533, 2536298, 2581505, 7631746, 8199403, 8595899

2641. Transport of Ammonium ion via Proton Antiport, EC 2.7.4.6
   H+ [extracellular] + NH4+ [cytosol] <=> H+ [cytosol] + NH4+ [extracellular]
   Genes: RHAG or RHBG
   Evidence: PMID 10444453, 11024028, 12920597, 1417776, 14966114, 15284342, 8595899

2642. Transport of Ammonium ion, Nuclear
   NH4+ [cytosol] <=> NH4+ [nucleus]

2643. Transport of Ammonium ion, Peroxisomal, EC 2.7.4.6
   NH4+ [cytosol] <=> NH4+ [peroxisome]

2644. Fatty Acid Intracellular Transport
   octanoyl-CoA [cytosol] <=> octanoyl-CoA [peroxisome]

2645. 4-Oxo-Retinoic Acid Transport, Nuclear
   4-oxo-13-cis-retinoate [cytosol] <=> 4-oxo-13-cis-retinoate [nucleus]
   Evidence: PMID 1503811

2646. 13-Cis-4-Oxo-Retinoic Acid Transport, Nuclear
   13-cis-oxo-retinoate [cytosol] <=> 13-cis-oxo-retinoate [nucleus]
   Evidence: PMID 1503811

2647. Oxalate Transport Out of Peroxisome, EC 4.1.1.23
   oxalate [peroxisome] => oxalate [cytosol]
   Evidence: PMID 15240345

2648. Phosphatidate Scramblase
   phosphatidate-LD-TAG pool [cytosol] <=> phosphatidate-LD-TAG pool [endoplasmic reticulum]
   Evidence: PMID 10856717

2649. Phosphatidate Scramblase
   phosphatidate-LD-TAG pool [cytosol] <=> phosphatidate-LD-TAG pool [Golgi apparatus]
   Evidence: PMID 10856717

2650. Phosphatidate Transport, Nuclear
   phosphatidate-LD-TAG pool [cytosol] <=> phosphatidate-LD-TAG pool [nucleus]

2651. Phosphatidylcholine Flippase, EC 3.6.3.1
   ATP [cytosol] + H2O [cytosol] + PC-LD pool [mitochondria] => ADP [cytosol] + H+ [cytosol] + PC-LD pool [cytosol] + Pi [cytosol]
   Genes: ATP10A
   Evidence: PMID 10856717, 11353404

2652. MAR00476
   ATP [cytosol] + H2O [cytosol] + PC-LD pool [cytosol] => ADP [cytosol] + H+ [cytosol] + PC-LD pool [extracellular] + Pi [cytosol]
   Genes: ABCA1
   Evidence: PMID 16858612

2653. MAR00734
   PC-LD pool [cytosol] <=> PC-LD pool [Golgi apparatus]

2654. Transport of Phosphatidylcholine
   PC-LD pool [cytosol] => PC-LD pool [extracellular]
   Note: https://books.google.se/books/about/Advanced_Nutrition_and_Human_Metabolism.html?id=6CBrPX8oIX8C Sareen S. Gropper, jack L. Smith, James L. Groff (2009) Wadaworth cengage learning, Advanced nutrition and human metabolism, 5th edition, page 142-148.

2655. Phosphatidylcholine Scramblase
   PC-LD pool [cytosol] <=> PC-LD pool [nucleus]

2656. Fatty Acid Transport via Diffusion, EC 1.14.99.1
   Phytanate [extracellular] <=> Phytanate [cytosol]

2657. Phosphate Transport, Endoplasmic Reticulum
   Pi [endoplasmic reticulum] <=> Pi [cytosol]
   Genes: SLC37A4
   Evidence: PMID 11879177

2658. Phosphate Transporter, Peroxisome, EC 2.4.1.198
   Pi [cytosol] <=> Pi [peroxisome]

2659. Transport of Pristanal, Peroxisomal
   2(S)-pristanal [peroxisome] <=> 2(S)-pristanal [cytosol]

2660. Transport of Pristanic Acid, Peroxisomal, EC 1.13.11.27
   pristanic acid [peroxisome] <=> pristanic acid [cytosol]

2661. Transport (ATP-Dependent) into Extracellular Space
   ATP [cytosol] + H2O [cytosol] + pristanic acid [cytosol] => ADP [cytosol] + H+ [cytosol] + Pi [cytosol] + pristanic acid [extracellular]
   Evidence: PMID 9831619, 5555776, 23104810

2662. Pyridoxamine 5'-Phosphate Transport via Diffusion, Mitochondrial
   pyridoxamine-phosphate [cytosol] <=> pyridoxamine-phosphate [mitochondria]
   Evidence: PMID 6263901, 7174673

Subsystem: Transport reactions